A KEGG organism pathway
Organism: Epilithonimonas vandammei (Prokaryotes > Bacteria > Bacteroidota > Epilithonimonas)
Genes are placed on KEGG's reference pathway by orthology. The organism may not use every step.
Only part of this genome's gene assignments is listed here.

## Reaction sequence 1
Step 1: D-Glucose 1-phosphate => dTDP-glucose. dTTP + D-Glucose 1-phosphate <=> Diphosphate + dTDP-glucose (R02328, EC 2.7.7.24). Catalysed by glucose-1-phosphate thymidylyltransferase: rfbA (EIB75_11670), EIB75_13990.
Step 2: dTDP-glucose => dTDP-4-oxo-6-deoxy-D-glucose. dTDP-glucose <=> dTDP-4-oxo-6-deoxy-D-glucose + H2O (R06513, EC 4.2.1.46). Catalysed by dTDP-glucose 4,6-dehydratase: rfbB (EIB75_11675).
Step 3: dTDP-4-oxo-6-deoxy-D-glucose <=> dTDP-4-dehydro-beta-L-rhamnose (R06514, EC 5.1.3.13). Catalysed by dTDP-4-dehydrorhamnose 3,5-epimerase: rfbC (EIB75_15460).
Step 4: dTDP-4-dehydro-beta-L-rhamnose => dTDP-L-rhamnose. dTDP-L-rhamnose + NADP+ <=> dTDP-4-dehydro-beta-L-rhamnose + NADPH + H+ (R02777, EC 1.1.1.133). Catalysed by dTDP-4-dehydrorhamnose reductase: rfbD (EIB75_02350).

## Reaction sequence 2 (genes listed for only part of it)
Step 1: alpha-D-Glucose => alpha-D-Glucose 6-phosphate. ATP + alpha-D-Glucose <=> ADP + alpha-D-Glucose 6-phosphate (R01786, EC 2.7.1.2). Catalysed by glucokinase: EIB75_11460.
Step 2: alpha-D-Glucose 6-phosphate => D-Glucose 1-phosphate. D-Glucose 1-phosphate <=> alpha-D-Glucose 6-phosphate (R00959, EC 5.4.2.2). Catalysed by phosphoglucomutase: EIB75_07435.
Step 3: D-Glucose 1-phosphate => UDP-glucose. Reaction R00289.

## Reaction sequence 3 (genes listed for only part of it)
Step 1: UDP-N-acetyl-alpha-D-glucosamine => UDP-N-acetyl-2-amino-2-deoxy-D-glucuronate. Reaction R00421.
Step 2: UDP-N-acetyl-2-amino-2-deoxy-D-glucuronate <=> UDP-N-acetyl-D-galactosaminuronic acid (R08706, EC 5.1.3.45). Catalysed by UDP-N-acetylglucosamine/UDP-N-acetyl-alpha-D-glucosaminouronate 4-epimerase: EIB75_11620.
Step 3: From the substrate of step 1: UDP-N-acetyl-alpha-D-glucosamine <=> UDP-N-acetyl-D-galactosamine (R00418, EC 5.1.3.7). Catalysed by UDP-N-acetylglucosamine/UDP-N-acetyl-alpha-D-glucosaminouronate 4-epimerase: EIB75_11620.
Step 4: UDP-N-acetyl-D-galactosamine => UDP-N-acetyl-D-galactosaminuronic acid. Reaction R06894.

## Reaction sequence 4 (genes listed for only part of it)
Step 1: 1,6-Anhydro-N-acetyl-beta-muramate => N-Acetylmuramic acid 6-phosphate. ATP + 1,6-Anhydro-N-acetyl-beta-muramate + H2O <=> ADP + N-Acetylmuramic acid 6-phosphate (R12755, EC 2.7.1.170). Catalysed by anhydro-N-acetylmuramic acid kinase: EIB75_04735.
Step 2: N-Acetylmuramic acid 6-phosphate => N-Acetylmuramate. Reaction R11785.
Step 3: N-Acetylmuramate => N-Acetylmuramic acid alpha-1-phosphate. Reaction R11024.
Step 4: N-Acetylmuramic acid alpha-1-phosphate => UDP-N-acetylmuramate. N-Acetylmuramic acid alpha-1-phosphate + UTP <=> UDP-N-acetylmuramate + Diphosphate (R11025, EC 2.7.7.99). Catalysed by N-acetyl-alpha-D-muramate 1-phosphate uridylyltransferase: EIB75_02395.

## Further reactions
D-Fructose 6-phosphate => D-Glucosamine 6-phosphate. L-Glutamine + D-Fructose 6-phosphate <=> L-Glutamate + D-Glucosamine 6-phosphate (R00768, EC 2.6.1.16). Catalysed by glutamine---fructose-6-phosphate transaminase (isomerizing): glmS (EIB75_14555).
UDP-N-acetyl-alpha-D-glucosamine => UDP-N-acetyl-3-(1-carboxyvinyl)-D-glucosamine. Phosphoenolpyruvate + UDP-N-acetyl-alpha-D-glucosamine <=> UDP-N-acetyl-3-(1-carboxyvinyl)-D-glucosamine + Orthophosphate (R00660, EC 2.5.1.7). Catalysed by UDP-N-acetylglucosamine 1-carboxyvinyltransferase: murA (EIB75_15280).
D-Mannose 6-phosphate <=> D-Mannose 1-phosphate (R01818, EC 5.4.2.8). Catalysed by phosphomannomutase: glmM (EIB75_02040).
3-Deoxy-D-manno-octulosonate => CMP-3-deoxy-D-manno-octulosonate. CTP + 3-Deoxy-D-manno-octulosonate <=> Diphosphate + CMP-3-deoxy-D-manno-octulosonate (R03351, EC 2.7.7.38). Catalysed by 3-deoxy-manno-octulosonate cytidylyltransferase (CMP-KDO synthetase): kdsB (EIB75_07455).
UDP-glucose <=> UDP-alpha-D-galactose (R00291, EC 5.1.3.2). Catalysed by UDP-glucose 4-epimerase: galE (EIB75_06820).
dTDP-6-deoxy-beta-L-talose <=> dTDP-L-rhamnose (R10279, EC 5.1.3.25). Catalysed by dTDP-L-rhamnose 4-epimerase: EIB75_02990.
alpha-D-Glucose 6-phosphate <=> D-Fructose 6-phosphate (R13199, EC 5.3.1.9). Catalysed by glucose-6-phosphate isomerase: EIB75_01075.

The pathway described above: Biosynthesis of nucleotide sugars - Epilithonimonas vandammei
KEGG pathway eva01250
Class: Pathway map

## Modules complete in this genome
CMP-KDO biosynthesis, ribulose-5P => CMP-KDO (M00063)
dTDP-L-Rha biosynthesis, Glc-1P => dTDP-L-Rha (M00793)
GDP-Man biosynthesis, Fru-6P => GDP-Man (M01000)
